Styrene degradation in Microvirga massiliensis
Subsystem of 1033741.6 (emmamglass/ProbioticsAndWomensHealth), a genome-scale metabolic model of Microvirga massiliensis. It holds 6 reactions and 16 genes.
The model file names no subsystems; reactions are grouped by the subsystem or pathway that their identifiers have in BiGG, VMH, KEGG or MetaCyc, so a group may be only a fragment of its pathway.
Identifiers like mtea:DK419_28015 are KEGG genes, often of other species, which seem to stand in for this genome's matching genes.

reaction | equation | compartment | EC | gene rule | PMID
Nitrile hydratase | Vinyl cyanide + H2O <=> Acrylamide | cytosol | 4.2.1.84 | mtea:DK419_28015 or sme:SMc01424 or pgv:SL003B_0818 | -
Acrylamidase | Acrylamide + H2O => Acrylate + NH3 | cytosol | 3.5.1.4 | moc:BB934_29025 or abf:AMK58_22190 or lagg:B0E33_10030 or noh:G5V57_12470 or vei:Veis_0353 or lne:FZC33_08620 or lne:FZC33_21745 or bsym:CIT39_28330 or bof:FQV39_26245 or mvq:MYVA_1393 | -
NIT2 (NITRILASE 2) | NH3 + PACT => 2 H2O + H+ + Benzyl cyanide | cytosol | 3.5.5.1 | pse:NH8B_1273 | -
2-phenylacetamide hydro-lyase (nitrile-forming) | Benzyl cyanide + H2O <=> 2-Phenylacetamide | cytosol | 4.2.1.84 | mtea:DK419_28015 or sme:SMc01424 or pgv:SL003B_0818 | -
rxn03704 | 3-Vinylcatechol + O2 => H+ + 2-Hydroxy-6-oxoocta-2,4,7-trienoate | cytosol | 1.13.11.2 | mico:GDR74_04685 | -
2-Hydroxy-6-oxoocta-2,4,7-trienoate formylhydrolase | 2-Hydroxy-6-oxoocta-2,4,7-trienoate + H2O => H+ + Acrylate + Oxopent-4-enoate | cytosol | 3.7.1.9 | bct:GEM_5398 | -